Valine, leucine and isoleucine degradation in Streptococcus gordonii
Subsystem of 1302.83 (emmamglass/PATHGENN), a genome-scale metabolic model of Streptococcus gordonii. It holds 13 reactions and 5 genes.
The model file names no subsystems; reactions are grouped by the subsystem or pathway that their identifiers have in BiGG, VMH, KEGG or MetaCyc, so a group may be only a fragment of its pathway.
The model names genes by KEGG entries, such as dex:HWD60_13890. These are probably homologs, not this organism's own genes.

- Methacrylyl-CoA + H2O <-> (S)-3-Hydroxyisobutyryl-CoA in the cytosol. (S)-3-Hydroxyisobutyryl-CoA hydro-lyase (EC 4.2.1.17), encoded by dex:HWD60_13890.
- 2-methyl-3-hydroxy-butyryl-CoA <-> Tiglyl-CoA + H2O in the cytosol. Unsaturated Acyl-Coa Hydratase (EC 4.2.1.17), encoded by dex:HWD60_13890.
- L-Valine + 2-Oxoglutarate <-> L-Glutamate + 3-Methyl-2-oxobutanoate in the cytosol. Valine Transaminase (EC 2.6.1.42, 2.6.1.6), encoded by sgo:SGO_1238.
- L-Isoleucine + 2-Oxoglutarate <-> L-Glutamate + 3MOP in the cytosol. Isoleucine Transaminase (EC 2.6.1.42), encoded by sgo:SGO_1238.
- L-Leucine + 2-Oxoglutarate <-> 4MOP + L-Glutamate in the cytosol. BRANCHED-CHAINAMINOTRANSFERLEU-RXN (EC 2.6.1.42, 2.6.1.6, 2.6.1.67), encoded by sgo:SGO_1238.
- TPP + H+ + 4MOP <-> 3-Methyl-1-hydroxybutyl-TPP + CO2 in the cytosol. 3-methyl-2-oxobutanoate dehydrogenase, 4-Methyl-2-oxopentanoate transforming (EC 1.2.4.4), encoded by ara:Arad_3395.
- TPP + H+ + 3MOP <-> 2-Methyl-1-hydroxybutyl-TPP + CO2 in the cytosol. 3-methyl-2-oxobutanoate dehydrogenase, 3-Methyl-2-oxopentanoate transforming (EC 1.2.4.4), encoded by ara:Arad_3395.
- TPP + H+ + 3-Methyl-2-oxobutanoate <-> CO2 + 2-Methyl-1-hydroxypropyl-TPP in the cytosol. 3-methyl-2-oxobutanoate dehydrogenase (EC 1.2.4.4), encoded by ara:Arad_3395.
- 2-Methyl-1-hydroxypropyl-TPP + Lipoamide <-> TPP + S-(2-Methylpropionyl)-dihydrolipoamide in the cytosol. 3-methyl-2-oxobutanoate dehydrogenase, 2-Methyl-1-hydroxypropyl-ThPP transforming (EC 1.2.4.4), encoded by ara:Arad_3395.
- L-methylmalonyl-CoA <-> Succinyl-CoA in the cytosol. (R)-Methylmalonyl-Coa Coa-Carbonylmutase (EC 5.4.99.2), encoded by lis:LIL_20263.
- Isovaleryl-CoA + FAD <-> FADH2 + Dimethylacryloyl-CoA in the cytosol. Isovaleryl-Coa Dehydrogenase (EC 1.3.8.4, 1.3.99.10, 1.3.99.3), encoded by hahe:ENC22_12695.
- Dimethylacryloyl-CoA + H2O <-> 3-Hydroxyisovaleryl-CoA in the cytosol. Enoyl-Coa Hydratase, 3-Hydroxyisovaleryl-Coa Forming (EC 4.2.1.17), encoded by dex:HWD60_13890.
- HMG-CoA <-> H2O + 3-Methylglutaconyl-CoA in the cytosol. Methylglutaconyl-Coa Hydratase (EC 4.2.1.18), no gene assigned.

Genes: dex:HWD60_13890, sgo:SGO_1238, lis:LIL_20263, hahe:ENC22_12695, ara:Arad_3395